Pathway: Fluorobenzoate degradation - Yersinia pseudotuberculosis IP 32953 (serotype 1)
KEGG pathway ypo00364
Organism: Yersinia pseudotuberculosis IP 32953 (serotype 1) (Prokaryotes > Bacteria > Enterobacteria > Yersinia)
The steps and any description are KEGG's general ones. This genome's genes are matched to them by orthology.
Class: Metabolism > Xenobiotics biodegradation and metabolism

Reactions
* 5-Fluoromuconolactone => 2-Maleylacetate. 5-Fluoromuconolactone + H2O <=> 2-Maleylacetate + Hydrofluoric acid (R08120, EC 3.1.1.45). Catalysed by carboxymethylenebutenolidase: BZ17_2334.
* 4-Fluoromuconolactone => 2-Maleylacetate. 4-Fluoromuconolactone + H2O <=> 2-Maleylacetate + Hydrofluoric acid (R08121, EC 3.1.1.45). Catalysed by carboxymethylenebutenolidase: BZ17_2334.
